# Cardiolipin Biosynthesis CL(22:5(7Z,10Z,13Z,16Z,19Z)/22:6(4Z,7Z,10Z,13Z,16Z,19Z)/22:6(4Z,7Z,10Z,13Z,16Z,19Z)/16:1(9Z)) (SMP0080344, PW081360)

Organism: Bos taurus
Category: Metabolic

## Description
Cardiolipin (CL) is an important component of the inner mitochondrial membrane where it constitutes about 20% of the total lipid composition. It is essential for the optimal function of numerous enzymes that are involved in mitochondrial energy metabolism. (Wikipedia) Cardiolipin biosynthesis occurs mainly in the mitochondria, but there also exists an alternative synthesis route for CDP-diacylglycerol that takes place in the endoplasmic reticulum. This second route may supplement this pathway. All membrane-localized enzymes are coloured dark green in the image. First, dihydroxyacetone phosphate (or glycerone phosphate) from glycolysis is used by the cytosolic enzyme glycerol-3-phosphate dehydrogenase [NAD(+)] to synthesize sn-glycerol 3-phosphate. Second, the mitochondrial outer membrane enzyme glycerol-3-phosphate acyltransferase esterifies an acyl-group to the sn-1 position of sn-glycerol 3-phosphate to form 1-acyl-sn-glycerol 3-phosphate (lysophosphatidic acid or LPA). Third, the enzyme 1-acyl-sn-glycerol-3-phosphate acyltransferase converts LPA into phosphatidic acid (PA or 1,2-diacyl-sn-glycerol 3-phosphate) by esterifying an acyl-group to the sn-2 position of the glycerol backbone. PA is then transferred to the inner mitochondrial membrane to continue cardiolipin synthesis. Fourth, magnesium-dependent phosphatidate cytidylyltransferase catalyzes the conversion of PA into CDP-diacylglycerol. Fifth, CDP-diacylglycerol--glycerol-3-phosphate 3-phosphatidyltransferase synthesizes phosphatidylglycerophosphate (PGP). Sixth, phosphatidylglycerophosphatase and protein-tyrosine phosphatase dephosphorylates PGP to form phosphatidylglycerol (PG). Last, cardiolipin synthase catalyzes the synthesis of cardiolipin by transferring a phosphatidyl group from a second CDP-diacylglycerol to PG. It requires a divalent metal cation cofactor.

## Steps
1. NADH + Dihydroxyacetone phosphate + Hydrogen Ion => NAD + Glycerol 3-phosphate; enzyme: Glycerol-3-phosphate dehydrogenase [NAD(+)], cytoplasmic (GPD1)
2. Clupanodonoyl-CoA + Glycerol 3-phosphate => Coenzyme A + LPA(22:5(7Z,10Z,13Z,16Z,19Z)/0:0); enzyme: Dihydroxyacetone phosphate acyltransferase (GNPAT)
3. Docosahexaenoyl-CoA + LPA(22:5(7Z,10Z,13Z,16Z,19Z)/0:0) => Coenzyme A + PA(22:5(7Z,10Z,13Z,16Z,19Z)/22:6(4Z,7Z,10Z,13Z,16Z,19Z)); enzyme: 1-acyl-sn-glycerol-3-phosphate acyltransferase delta (AGPAT4)
4. Transport: PA(22:5(7Z,10Z,13Z,16Z,19Z)/22:6(4Z,7Z,10Z,13Z,16Z,19Z)) [Mitochondrial Outer Membrane] => PA(22:5(7Z,10Z,13Z,16Z,19Z)/22:6(4Z,7Z,10Z,13Z,16Z,19Z)) [Mitochondrial Inner Membrane]
5. Cytidine triphosphate + PA(22:5(7Z,10Z,13Z,16Z,19Z)/22:6(4Z,7Z,10Z,13Z,16Z,19Z)) => Pyrophosphate + CDP-DG(22:5(7Z,10Z,13Z,16Z,19Z)/22:6(4Z,7Z,10Z,13Z,16Z,19Z)); enzyme: Phosphatidate cytidylyltransferase 2 (CDS2); EC 2.7.7.41
6. CDP-DG(22:5(7Z,10Z,13Z,16Z,19Z)/22:6(4Z,7Z,10Z,13Z,16Z,19Z)) + Glycerol 3-phosphate => Cytidine monophosphate + PGP(22:5(7Z,10Z,13Z,16Z,19Z)/22:6(4Z,7Z,10Z,13Z,16Z,19Z)); enzyme: CDP-diacylglycerol--glycerol-3-phosphate 3-phosphatidyltransferase, mitochondrial (PGS1); EC 2.7.8.5
7. Water + PGP(22:5(7Z,10Z,13Z,16Z,19Z)/22:6(4Z,7Z,10Z,13Z,16Z,19Z)) => Phosphate + PG(22:5(7Z,10Z,13Z,16Z,19Z)/22:6(4Z,7Z,10Z,13Z,16Z,19Z)); enzyme: Protein tyrosine phosphatase, mitochondrial 1 (PTPMT1)
8. PG(22:5(7Z,10Z,13Z,16Z,19Z)/22:6(4Z,7Z,10Z,13Z,16Z,19Z)) + CDP-DG(22:6(4Z,7Z,10Z,13Z,16Z,19Z)/16:1(9Z)) => Cytidine monophosphate + CL(22:5(7Z,10Z,13Z,16Z,19Z)/22:6(4Z,7Z,10Z,13Z,16Z,19Z)/22:6(4Z,7Z,10Z,13Z,16Z,19Z)/16:1(9Z)); enzyme: CRLS1 protein (CRLS1)

## Linked pathways
Glycolysis via Dihydroxyacetone phosphate

## Proteins
Glycerol-3-phosphate dehydrogenase [NAD(+)], cytoplasmic (GPD1, Q5EA88); Phosphatidate cytidylyltransferase 2 (CDS2, A0JNC1); Dihydroxyacetone phosphate acyltransferase (GNPAT, A4IF87); CDP-diacylglycerol--glycerol-3-phosphate 3-phosphatidyltransferase, mitochondrial (PGS1, Q2KJ28); CRLS1 protein (CRLS1, A5PJS7); Protein tyrosine phosphatase, mitochondrial 1 (PTPMT1, Q2NKZ7); 1-acyl-sn-glycerol-3-phosphate acyltransferase delta (AGPAT4, Q5E9R2)

## Metabolites
CDP-DG(22:5(7Z,10Z,13Z,16Z,19Z)/22:6(4Z,7Z,10Z,13Z,16Z,19Z)); CDP-DG(22:6(4Z,7Z,10Z,13Z,16Z,19Z)/16:1(9Z)); CL(22:5(7Z,10Z,13Z,16Z,19Z)/22:6(4Z,7Z,10Z,13Z,16Z,19Z)/22:6(4Z,7Z,10Z,13Z,16Z,19Z)/16:1(9Z)); Clupanodonoyl-CoA; Coenzyme A; Cytidine monophosphate; Cytidine triphosphate; Dihydroxyacetone phosphate; Docosahexaenoyl-CoA; Glycerol 3-phosphate; Hydrogen Ion; LPA(22:5(7Z,10Z,13Z,16Z,19Z)/0:0); NAD; NADH; PA(22:5(7Z,10Z,13Z,16Z,19Z)/22:6(4Z,7Z,10Z,13Z,16Z,19Z)); PG(22:5(7Z,10Z,13Z,16Z,19Z)/22:6(4Z,7Z,10Z,13Z,16Z,19Z)); PGP(22:5(7Z,10Z,13Z,16Z,19Z)/22:6(4Z,7Z,10Z,13Z,16Z,19Z)); Phosphate; Pyrophosphate; Water